Oxidative Phosphorylation in an organism or community that the file does not name
Subsystem of 241209_NGAM_coef_update_GAM (AzizBenA/iABA974_SoF1_GEM), a genome-scale metabolic model of an organism or community that the file does not name. It holds 30 reactions and 39 genes.
The model file names no subsystems; reactions are grouped by the subsystem or pathway that their identifiers have in BiGG, VMH, KEGG or MetaCyc, so a group may be only a fragment of its pathway.

reaction | equation | compartment | EC | gene rule | PMID
ATP synthase (four protons for one ATP) (periplasm) | ADP [cytosol] + 4 H+ [periplasm] + Phosphate [cytosol] ⇌ ATP [cytosol] + H2O [cytosol] + 3 H+ [cytosol] | several | 3.6.3.14 | AAFOLC_15465 | -
Calcium transport via ABC system | ATP [cytosol] + Calcium [extracellular space] + H2O [cytosol] → ADP [cytosol] + Calcium [cytosol] + H+ [cytosol] + Phosphate [cytosol] | several | 3.6.3.8 | AAFOLC_10105 | -
Cytochrome oxidase bd (ubiquinol-8: 2 protons) | 2 H+ [cytosol] + 0.5 O2 [cytosol] + Ubiquinol-8 [cytosol] → H2O [cytosol] + 2 H+ [extracellular space] + Ubiquinone-8 [cytosol] | several | - | AAFOLC_18260 and AAFOLC_18265 | -
Cytochrome oxidase bd (ubiquinol-8: 2 protons) (periplasm) | 2 H+ [cytosol] + 0.5 O2 [cytosol] + Ubiquinol-8 [cytosol] → H2O [cytosol] + 2 H+ [periplasm] + Ubiquinone-8 [cytosol] | several | - | AAFOLC_18265 or (AAFOLC_18260 and AAFOLC_18265) | -
Cytochrome c oxidase bb3  05 protons1 electron    periplasm | 2 Ferrocytochrome c C42H53FeN8O6S2 [cytosol] + H+ [cytosol] + 0.5 O2 [cytosol] → 2 Ferricytochrome c C42H52FeN8O6S2 [cytosol] + H2O [cytosol] + H+ [periplasm] | several | - | AAFOLC_21240 and AAFOLC_21250 and AAFOLC_21255 | -
Glycerol-3-phosphate dehydrogenase (ubiquinone-8) | Glycerol 3-phosphate + Ubiquinone-8 → Dihydroxyacetone phosphate + Ubiquinol-8 | cytosol | - | AAFOLC_08110 | -
Glucose dehydrogenase (ubiquinone-8 as acceptor) (periplasm) | D-Glucose [periplasm] + H2O [periplasm] + Ubiquinone-8 [cytosol] → D-Gluconate [periplasm] + H+ [periplasm] + Ubiquinol-8 [cytosol] | several | - | AAFOLC_09955 | -
Hydrogenase (ubiquinone-8: 2 protons) (periplasm) | Hydrogen [cytosol] + 2 H+ [cytosol] + Ubiquinone-8 [cytosol] → 2 H+ [periplasm] + Ubiquinol-8 [cytosol] | several | - | (AAFOLC_02505 and AAFOLC_02510) or (AAFOLC_02505 and AAFOLC_02515) | -
D-lactate dehydrogenase | D-Lactate + Ubiquinone-8 → Pyruvate + Ubiquinol-8 | cytosol | - | AAFOLC_20160 or (AAFOLC_04110 and AAFOLC_04115 and AAFOLC_04120) | -
L-Lactate dehydrogenase (ubiquinone) | L-Lactate + Ubiquinone-8 → Pyruvate + Ubiquinol-8 | cytosol | 1.1.2.3 | AAFOLC_07235 or (AAFOLC_04070 and AAFOLC_04075) | -
NADH dehydrogenase (ubiquinone-8 ) | 5 H+ [cytosol] + NADH [cytosol] + Ubiquinone-8 [cytosol] → NAD+ [cytosol] + Ubiquinol-8 [cytosol] + 4 H+ [periplasm] | several | - | AAFOLC_07640 | -
NADPH Quinone Reductase (Ubiquinone-8) | H+ + NADPH + Ubiquinone-8 → NADP+ + Ubiquinol-8 | cytosol | - | AAFOLC_11595 or AAFOLC_15225 | -
NAD transhydrogenase | NAD+ + NADPH → NADH + NADP+ | cytosol | 1.6.1.1, 1.6.1.2, 1.6.1.3 | AAFOLC_00390 and AAFOLC_00400 | -
Polyphosphate kinase | ATP + Phosphate → ADP + Diphosphate | cytosol | - | AAFOLC_09265 or AAFOLC_17015 | -
Polyphosphate kinase | ATP + Diphosphate → ADP + Inorganic triphosphate | cytosol | - | AAFOLC_09265 or AAFOLC_17015 | -
Succinate dehyrdogenase | FADH2 + Ubiquinone-8 → FAD + Ubiquinol-8 | cytosol | - | AAFOLC_04230 and AAFOLC_04235 and AAFOLC_21840 | -
Succinate dehydrogenase (irreversible) | Ubiquinone-8 + Succinate → Fumarate + Ubiquinol-8 | cytosol | - | AAFOLC_10150 | -
NAD(P) transhydrogenase (periplasm) | 2 H+ [periplasm] + NADH [cytosol] + NADP+ [cytosol] → 2 H+ [cytosol] + NAD+ [cytosol] + NADPH [cytosol] | several | 1.6.1.1 | AAFOLC_00390 and AAFOLC_00400 | -
Thioredoxin reductase (NADPH) | H+ + NADPH + Oxidized thioredoxin → NADP+ + Reduced thioredoxin | cytosol | 1.6.4.5, 1.8.1.9 | AAFOLC_05110 or AAFOLC_10055 or AAFOLC_18240 or (AAFOLC_06860 and AAFOLC_10055) or (AAFOLC_10055 and AAFOLC_18240) | -
Cytochrome oxidase bd (menaquinol-8: 2 protons) (periplasm) | 2 H+ [cytosol] + Menaquinol 8 [cytosol] + 0.5 O2 [cytosol] → H2O [cytosol] + 2 H+ [periplasm] + Menaquinone 8 [cytosol] | several | - | AAFOLC_18265 or (AAFOLC_18250 and AAFOLC_18255) or (AAFOLC_18260 and AAFOLC_18265) | -
Glycerol-3-phosphate dehydrogenase (menaquinone-8) | Glycerol 3-phosphate + Menaquinone 8 → Dihydroxyacetone phosphate + Menaquinol 8 | cytosol | - | AAFOLC_08110 | -
Nitrate reductase (Menaquinol-8) | 2 H+ [cytosol] + Menaquinol 8 [cytosol] + Nitrate [cytosol] → H2O [cytosol] + 2 H+ [extracellular space] + Menaquinone 8 [cytosol] + Nitrite [cytosol] | several | - | AAFOLC_11245 | -
Hydrogenase (menaquinone8: 2 protons) (periplasm) | Hydrogen [cytosol] + 2 H+ [cytosol] + Menaquinone 8 [cytosol] → 2 H+ [periplasm] + Menaquinol 8 [cytosol] | several | - | (AAFOLC_02505 and AAFOLC_02510) or (AAFOLC_02505 and AAFOLC_02515) | -
Quinol monooxygenase (menaquinol 8) | Menaquinol 8 + 2 O2 → 2 H+ + Menaquinone 8 + 2 Superoxide anion | cytosol | - | - | -
L-Lactate dehydrogenase (menaquinone) | L-Lactate + Menaquinone 8 → Menaquinol 8 + Pyruvate | cytosol | 1.1.2.3 | AAFOLC_07235 or (AAFOLC_04070 and AAFOLC_04075) | -
NADH dehydrogenase (menaquinone-8 & 0 protons) | H+ + Menaquinone 8 + NADH → Menaquinol 8 + NAD+ | cytosol | - | AAFOLC_07640 or AAFOLC_14695 | -
Nitrite Reductase (NADH) | 5 H+ + 3 NADH + Nitrite → 2 H2O + 3 NAD+ + Ammonium | cytosol | 1.7.1.15, 1.7.1.4 | AAFOLC_11235 | -
Hydrogenase (Demethylmenaquinone-8: 2 protons) (periplasm) | 2-Demethylmenaquinone 8 [cytosol] + Hydrogen [cytosol] + 2 H+ [cytosol] → 2-Demethylmenaquinol 8 [cytosol] + 2 H+ [periplasm] | several | 1.18.99.1 | (AAFOLC_02505 and AAFOLC_02510) or (AAFOLC_02505 and AAFOLC_02515) | -
Tetrathionate Dehydrogenase Demethylmenaquinol 8 periplasm | 2-Demethylmenaquinol 8 [cytosol] + Tetrathionate [periplasm] → 2-Demethylmenaquinone 8 [cytosol] + 2 H+ [periplasm] + 2 Thiosulfate [periplasm] | several | - | - | -
NADH dehydrogenase (demethylmenaquinone-8 & 0 protons) | 2-Demethylmenaquinone 8 + H+ + NADH → 2-Demethylmenaquinol 8 + NAD+ | cytosol | - | AAFOLC_07640 or AAFOLC_14695 | -

Genes: AAFOLC_15465, AAFOLC_10105, AAFOLC_18260, AAFOLC_18265, AAFOLC_18250, AAFOLC_18255, AAFOLC_21240, AAFOLC_21250, AAFOLC_21255, AAFOLC_08110, AAFOLC_09955, AAFOLC_02505, AAFOLC_02510, AAFOLC_02515, AAFOLC_20160, AAFOLC_04110, AAFOLC_04115, AAFOLC_04120, AAFOLC_07235, AAFOLC_04070, AAFOLC_04075, AAFOLC_07640, AAFOLC_14695, AAFOLC_11595, AAFOLC_15225, AAFOLC_00390, AAFOLC_00400, AAFOLC_11245, AAFOLC_11235, AAFOLC_09265, AAFOLC_17015, AAFOLC_04230, AAFOLC_04235, AAFOLC_21840, AAFOLC_10150, AAFOLC_05110, AAFOLC_10055, AAFOLC_18240, AAFOLC_06860